Gut microbiome atlas model msp_0060: Citrate cycle (TCA cycle)
Organism: Lachnospiraceae bacterium CIM:MAG 844 / Firmicutes bacterium CAG:95 (metagenomic species pangenome msp_0060)
9 reactions.
The model file names no subsystems; reactions are grouped by the subsystem or pathway that their identifiers have in BiGG, VMH, KEGG or MetaCyc, so a group may be only a fragment of its pathway.

1. Oxalosuccinate:NADP+ oxidoreductase (decarboxylating) (rxn00199), EC 1.1.1.42
   H+ + Oxalosuccinate => CO2 + 2-Oxoglutarate  (cytosol)

2. 2-oxoglutarate:ferredoxin oxidoreductase (decarboxylating) (rxn14048), EC 1.2.7.3
   CoA + 2-Oxoglutarate + 2 Oxidizedferredoxin => CO2 + 2 H+ + Succinyl-CoA + 2 Reducedferredoxin  (cytosol)

3. Pyruvate:carbon-dioxide ligase (ADP-forming) (rxn00250), EC 6.4.1.1
   ATP + Pyruvate + H2CO3 <=> ADP + Phosphate + Oxaloacetate + H+  (cytosol)

4. Citrate oxaloacetate-lyase ((pro-3S)-CH2COO- -> acetyl-CoA) (rxn00256), EC 2.3.3.1, 2.3.3.3, 4.1.3.7
   H2O + Acetyl-CoA + Oxaloacetate => CoA + H+ + Citrate  (cytosol)

5. citrate hydro-lyase (rxn00974), EC 4.2.1.3, 4.2.1.4
   Citrate <=> H2O + cis-Aconitate  (cytosol)

6. isocitrate hydro-lyase (rxn01388), EC 4.2.1.3
   Isocitrate <=> H2O + cis-Aconitate  (cytosol)

7. (S)-Malate hydro-lyase (rxn00799), EC 4.2.1.2
   L-Malate <=> H2O + Fumarate  (cytosol)

8. Succinate:ubiquinone oxidoreductase (rxn06109), EC 1.3.5.1
   Succinate + Q <=> Fumarate + QH2  (cytosol)

9. Isocitrate:NADP+ oxidoreductase (decarboxylating) (rxn01387), EC 1.1.1.42
   NADPH + H+ + Oxalosuccinate => NADP + Isocitrate  (cytosol)